One subsystem of AGORA2 Enterococcus faecium 1230933, a genome-scale metabolic model of Enterococcus faecium 1230933, version 2.01: 135 reactions and 61 genes.

reaction | equation | compartment | EC | gene rule | PMID
14-methyl-hexa-decanoyl-ACP[acyl-carrier-protein] transferase | 14-methyl-hexa-decanoyl-ACP + CoA ⇌ acyl carrier protein + fa12coa,Anteiso-C17:0 CoA Anteisoheptadecanoyl-CoA | cytosol | 2.3.1.180 | WP_002287616.1 or EFPG_RS11535 or EFPG_RS05245 | -
2-methylbutanoyl-CoA[acyl-carrier-protein] transferase | 2-methylbutanoyl-CoA(4-) + acyl carrier protein ⇌ 2-methylbutanoyl-ACP,2-methylbutyryl-ACP + CoA | cytosol | 2.3.1.180 | EFPG_RS11535 or EFPG_RS05245 or WP_002287616.1 | -
12-methyl-tetra-decanoyl-ACP[acyl-carrier-protein] transferase | 12-methyl-tetra-decanoyl-ACP + CoA ⇌ acyl carrier protein + fa4coa,Anteiso-C15:0 CoA Anteisopentadecanoyl-CoA | cytosol | 2.3.1.180 | WP_002287616.1 or EFPG_RS11535 or EFPG_RS05245 | -
2-methylpropionyl-CoA[acyl-carrier-protein] transferase | acyl carrier protein + isobutyryl-CoA(4-) ⇌ 2-methylpropionyl-ACP,isobutyryl-ACP + CoA | cytosol | 2.3.1.180 | WP_002287616.1 or EFPG_RS11535 or EFPG_RS05245 | -
14-methyl-pentadecanoyl-ACP[acyl-carrier-protein] transferase | 14-methyl-pentadecanoyl-ACP + CoA ⇌ acyl carrier protein + fa6coa,Iso-C16:0 CoA Isohexadecanoyl-CoA | cytosol | 2.3.1.180 | WP_002287616.1 or EFPG_RS11535 or EFPG_RS05245 | -
15-methyl-hexa-decanoyl-ACP[acyl-carrier-protein] transferase | 15-methyl-hexa-decanoyl-ACP + CoA ⇌ acyl carrier protein + fa11coa, Iso-C17:0 CoA Isoheptadecanoyl-CoA | cytosol | 2.3.1.180 | WP_002287616.1 or EFPG_RS05245 or EFPG_RS11535 | -
13-methyl-tetra-decanoyl-ACP[acyl-carrier-protein] transferase | 13-methyl-tetra-decanoyl-ACP + CoA ⇌ acyl carrier protein + fa3coa,Iso-C15:0 CoA Isopentadecanoyl-CoA | cytosol | 2.3.1.180 | WP_002287616.1 or EFPG_RS05245 or EFPG_RS11535 | -
12-methyl-tridecanoyl-ACP[acyl-carrier-protein] transferase | 12-methyl-tridecanoyl-ACP + CoA ⇌ acyl carrier protein + fa1coa,Iso-C14:0 CoA Isotetradecanoyl-CoA | cytosol | 2.3.1.180 | WP_002287616.1 or EFPG_RS11535 or EFPG_RS05245 | -
3-methylbutanoyl-CoA[acyl-carrier-protein] transferase | acyl carrier protein + Isovaleryl-CoA ⇌ 3-methylbutanoyl-ACP,isovaleryl-ACP + CoA | cytosol | 2.3.1.180 | EFPG_RS11535 or EFPG_RS05245 or WP_002287616.1 | -
hexadecanoyl-ACP[acyl-carrier-protein] transferase | CoA + Palmitoyl-ACP (n-C16:0ACP) ⇌ acyl carrier protein + Palmitoyl-CoA (n-C16:0CoA) | cytosol | 2.3.1.180 | EFPG_RS11535 or EFPG_RS05245 or WP_002287616.1 | -
stearyl-ACP[acyl-carrier-protein] transferase | CoA + Octadecanoyl-ACP (n-C18:0ACP) ⇌ acyl carrier protein + Stearoyl-CoA (n-C18:0CoA) | cytosol | 2.3.1.180 | WP_002287616.1 or EFPG_RS11535 or EFPG_RS05245 | -
tetradecanoyl-ACP[acyl-carrier-protein] transferase | CoA + Myristoyl-ACP (n-C14:0ACP) ⇌ acyl carrier protein + Tetradecanoyl-CoA (n-C14:0CoA) | cytosol | 2.3.1.180 | EFPG_RS11535 or EFPG_RS05245 or WP_002287616.1 | -
myristoyl-1-acylglycerol-3-phosphate O-acyltransferase | 1-tetradecanoyl-sn-glycerol 3-phosphate + Tetradecanoyl-CoA (n-C14:0CoA) → CoA + 1,2-ditetradecanoyl-sn-glycerol 3-phosphate | cytosol | 2.3.1.51 | EFPG_RS11920 or E6A31_RS11725 | -
CDP-diacylglycerol synthetase (n-C14:0) | CTP + H+ + 1,2-ditetradecanoyl-sn-glycerol 3-phosphate → CDP-1,2-ditetradecanoylglycerol + Diphosphate | cytosol | 2.7.7.41 | EFPG_RS03110 or E6A31_RS07860 | -
Phosphatidylglycerol synthase (n-C14:0) | CDP-1,2-ditetradecanoylglycerol + Glycerol 3-phosphate → CMP + H+ + Phosphatidylglycerophosphate (ditetradecanoyl, n-C14:0) | cytosol | 2.7.8.5 | EFPG_RS05420 or EFPG_RS09420 or pgsA | -
phosphatidylglycerol phosphate phosphatase (n-C14:0) | H2O + Phosphatidylglycerophosphate (ditetradecanoyl, n-C14:0) → Phosphatidylglycerol (ditetradecanoyl, n-C14:0) + phosphate | cytosol | 3.1.3.27 | E6A31_RS10080 | -
myristoyl-cardiolipin synthase | 2 Phosphatidylglycerol (ditetradecanoyl, n-C14:0) ⇌ cardiolipin (tetratetradecanoyl, n-C14:0) + Glycerol | cytosol | 2.7.8.- | EFPG_RS09775 or EFPG_RS00265 | -
palmitoyl-cardiolipin synthase | 2 Phosphatidylglycerol (dihexadecanoyl, n-C16:0) ⇌ cardiolipin (tetrahexadecanoyl, n-C16:0) + Glycerol | cytosol | 2.7.8.- | EFPG_RS09775 or EFPG_RS00265 | -
stearoyl-cardiolipin synthase | 2 Phosphatidylglycerol (dioctadecanoyl, n-C18:0) ⇌ cardiolipin (tetraoctadecanoyl, n-C18:0) + Glycerol | cytosol | 2.7.8.- | EFPG_RS00265 or EFPG_RS09775 | -
anteisopentadecanoyl-cardiolipin synthase | 2 Phosphatidylglycerol (12-methyl-tetradecanoyl, anteiso-C15) ⇌ cardiolipin (12-methyl-tetradecanoyl, anteiso-C15) + Glycerol | cytosol | 2.7.8.- | EFPG_RS09775 or EFPG_RS00265 | -
anteisoheptadecanoyl-cardiolipin synthase | 2 Phosphatidylglycerol (14-methyl-hexadecanoyl, anteiso-C17) ⇌ cardiolipin (14-methyl-hexadecanoyl, anteiso-C17) + Glycerol | cytosol | 2.7.8.- | EFPG_RS00265 or EFPG_RS09775 | -
isotetradecanoyl-cardiolipin synthase | 2 Phosphatidylglycerol (12-methyltridecanoyl, iso-C14) ⇌ cardiolipin (12-methyl-tridecanoyl, iso-C14) + Glycerol | cytosol | 2.7.8.- | EFPG_RS00265 or EFPG_RS09775 | -
isopentadecanoyl-cardiolipin synthase | 2 Phosphatidylglycerol (13-methyltetradecanoyl, iso-C15) ⇌ cardiolipin (13-methyl-tetradecanoyl, iso-C15) + Glycerol | cytosol | 2.7.8.- | EFPG_RS00265 or EFPG_RS09775 | -
isohexadecanoyl-cardiolipin synthase | 2 Phosphatidylglycerol (14-methylpentadecanoyl, iso-C16) ⇌ cardiolipin (14-methyl-pentadecanoyl, iso-C16) + Glycerol | cytosol | 2.7.8.- | EFPG_RS09775 or EFPG_RS00265 | -
isoheptadecanoyl-cardiolipin synthase | 2 Phosphatidylglycerol (15-methyl-hexadecanoyl, iso-C17) ⇌ cardiolipin (15-methyl-hexadecanoyl, iso-C17) + Glycerol | cytosol | 2.7.8.- | EFPG_RS09775 or EFPG_RS00265 | -
Glycerol dehydrogenase | Glycerol + NAD+ → glycerone + H+ + NADH | cytosol | 1.1.1.6 | (EFPG_RS02330 or E6A31_RS10395 or EFPG_RS10745 or EFPG_RS02325) or (EFPG_RS02325 or E6A31_RS10395 or EFPG_RS10745 or EFPG_RS02330) | -
Glycerol Kinase | ATP + Glycerol → ADP + Glycerol 3-phosphate + H+ | cytosol | 2.7.1.30 | WP_002294668.1 or EFPG_RS05400 | -
glycerol-3-phosphate acyltransferase (C12:0) | Dodecanoyl-ACP (n-C12:0ACP) + Glycerol 3-phosphate → 1-acyl-sn-glycerol 3-phosphate(2-) + acyl carrier protein | cytosol | 2.3.1.15 | plsY or (EFPG_RS00615 and EFPG_RS04280) | -
1-tetradecanoyl-sn-glycerol 3-phosphate O-acyltransferase (n-C12:0) | 1-acyl-sn-glycerol 3-phosphate(2-) + Dodecanoyl-ACP (n-C12:0ACP) → acyl carrier protein + 1,2-didodecanoyl-sn-glycerol 3-phosphate | cytosol | 2.3.1.51 | EFPG_RS11920 or E6A31_RS11725 | -
CDP-diacylglycerol synthetase (n-C12:0) | CTP + H+ + 1,2-didodecanoyl-sn-glycerol 3-phosphate → CDP-1,2-didodecanoylglycerol + Diphosphate | cytosol | 2.7.7.41 | EFPG_RS03110 or E6A31_RS07860 | -
Phosphatidylglycerol synthase (n-C12:0) | CDP-1,2-didodecanoylglycerol + Glycerol 3-phosphate → CMP + H+ + Phosphatidylglycerophosphate (didodecanoyl, n-C12:0) | cytosol | 2.7.8.5 | pgsA or EFPG_RS09420 or EFPG_RS05420 | -
phosphatidylglycerol phosphate phosphatase (n-C14:0) | H2O + Phosphatidylglycerophosphate (didodecanoyl, n-C12:0) → Phosphatidylglycerol (didodecanoyl, n-C12:0) + phosphate | cytosol | 3.1.3.27 | E6A31_RS10080 | -
glycerol-3-phosphate acyltransferase (C14:0) | Glycerol 3-phosphate + Myristoyl-ACP (n-C14:0ACP) → 1-tetradecanoyl-sn-glycerol 3-phosphate + acyl carrier protein | cytosol | 2.3.1.15 | plsY or (EFPG_RS04280 and EFPG_RS00615) | -
1-tetradecanoyl-sn-glycerol 3-phosphate O-acyltransferase (n-C14:0) | 1-tetradecanoyl-sn-glycerol 3-phosphate + Myristoyl-ACP (n-C14:0ACP) → acyl carrier protein + 1,2-ditetradecanoyl-sn-glycerol 3-phosphate | cytosol | 2.3.1.51 | EFPG_RS11920 or E6A31_RS11725 | -
glycerol-3-phosphate acyltransferase (C14:1) | Glycerol 3-phosphate + cis-tetradec-7-enoyl-[acyl-carrier protein] (n-C14:1) → 1-tetradec-7-enoyl-sn-glycerol 3-phosphate + acyl carrier protein | cytosol | 2.3.1.15 | plsY or (EFPG_RS04280 and EFPG_RS00615) | -
1-tetradec-7-enoyl-sn-glycerol 3-phosphate O-acyltransferase (n-C14:1) | 1-tetradec-7-enoyl-sn-glycerol 3-phosphate + cis-tetradec-7-enoyl-[acyl-carrier protein] (n-C14:1) → acyl carrier protein + 1,2-ditetradec-7-enoyl-sn-glycerol 3-phosphate | cytosol | 2.3.1.51 | E6A31_RS11725 or EFPG_RS11920 | -
CDP-diacylglycerol synthetase (n-C14:1) | CTP + H+ + 1,2-ditetradec-7-enoyl-sn-glycerol 3-phosphate → CDP-1,2-ditetradec-7-enoylglycerol + Diphosphate | cytosol | 2.7.7.41 | EFPG_RS03110 or E6A31_RS07860 | -
Phosphatidylglycerol synthase (n-C14:1) | CDP-1,2-ditetradec-7-enoylglycerol + Glycerol 3-phosphate → CMP + H+ + Phosphatidylglycerophosphate (ditetradec-7-enoyl, n-C14:1) | cytosol | 2.7.8.5 | EFPG_RS05420 or pgsA or EFPG_RS09420 | -
phosphatidylglycerol phosphate phosphatase (n-C14:1) | H2O + Phosphatidylglycerophosphate (ditetradec-7-enoyl, n-C14:1) → Phosphatidylglycerol (ditetradec-7-enoyl, n-C14:1) + phosphate | cytosol | 3.1.3.27 | E6A31_RS10080 | -
glycerol-3-phosphate acyltransferase (C16:0) | Glycerol 3-phosphate + Palmitoyl-ACP (n-C16:0ACP) → 1-hexadecanoyl-sn-glycerol 3-phosphate + acyl carrier protein | cytosol | 2.3.1.15 | plsY or (EFPG_RS04280 and EFPG_RS00615) | -
palmitoyl-1-acylglycerol-3-phosphate O-acyltransferase | 1-hexadecanoyl-sn-glycerol 3-phosphate + Palmitoyl-CoA (n-C16:0CoA) → CoA + 1,2-dihexadecanoyl-sn-glycerol 3-phosphate | cytosol | 2.3.1.51 | E6A31_RS11725 or EFPG_RS11920 | -
CDP-diacylglycerol synthetase (n-C16:0) | CTP + H+ + 1,2-dihexadecanoyl-sn-glycerol 3-phosphate → CDP-1,2-dihexadecanoylglycerol + Diphosphate | cytosol | 2.7.7.41 | E6A31_RS07860 or EFPG_RS03110 | -
Phosphatidylglycerol synthase (n-C16:0) | CDP-1,2-dihexadecanoylglycerol + Glycerol 3-phosphate → CMP + H+ + Phosphatidylglycerophosphate (dihexadecanoyl, n-C16:0) | cytosol | 2.7.8.5 | EFPG_RS05420 or EFPG_RS09420 or pgsA | -
phosphatidylglycerol phosphate phosphatase (n-C16:0) | H2O + Phosphatidylglycerophosphate (dihexadecanoyl, n-C16:0) → Phosphatidylglycerol (dihexadecanoyl, n-C16:0) + phosphate | cytosol | 3.1.3.27 | E6A31_RS10080 | -
1-hexadecanoyl-sn-glycerol 3-phosphate O-acyltransferase (n-C16:0) | 1-hexadecanoyl-sn-glycerol 3-phosphate + Palmitoyl-ACP (n-C16:0ACP) → acyl carrier protein + 1,2-dihexadecanoyl-sn-glycerol 3-phosphate | cytosol | 2.3.1.51 | E6A31_RS11725 or EFPG_RS11920 | -
glycerol-3-phosphate acyltransferase (C16:1) | Glycerol 3-phosphate + cis-hexadec-9-enoyl-[acyl-carrier protein] (n-C16:1) → 1-hexadec-9-enoyl-sn-glycerol 3-phosphate + acyl carrier protein | cytosol | 2.3.1.15 | plsY or (EFPG_RS04280 and EFPG_RS00615) | -
1-hexadec-7-enoyl-sn-glycerol 3-phosphate O-acyltransferase (n-C16:1) | 1-hexadec-9-enoyl-sn-glycerol 3-phosphate + cis-hexadec-9-enoyl-[acyl-carrier protein] (n-C16:1) → acyl carrier protein + 1,2-dihexadec-9-enoyl-sn-glycerol 3-phosphate | cytosol | 2.3.1.51 | EFPG_RS11920 or E6A31_RS11725 | -
CDP-diacylglycerol synthetase (n-C16:1) | CTP + H+ + 1,2-dihexadec-9-enoyl-sn-glycerol 3-phosphate → CDP-1,2-dihexadec-9-enoylglycerol + Diphosphate | cytosol | 2.7.7.41 | E6A31_RS07860 or EFPG_RS03110 | -
Phosphatidylglycerol synthase (n-C16:1) | CDP-1,2-dihexadec-9-enoylglycerol + Glycerol 3-phosphate → CMP + H+ + Phosphatidylglycerophosphate (dihexadec-9-enoyl, n-C16:1) | cytosol | 2.7.8.5 | EFPG_RS09420 or pgsA or EFPG_RS05420 | -
phosphatidylglycerol phosphate phosphatase (n-C16:1) | H2O + Phosphatidylglycerophosphate (dihexadec-9-enoyl, n-C16:1) → Phosphatidylglycerol (dihexadec-9-enoyl, n-C16:1) + phosphate | cytosol | 3.1.3.27 | E6A31_RS10080 | -
glycerol-3-phosphate acyltransferase (C18:0) | Glycerol 3-phosphate + Octadecanoyl-ACP (n-C18:0ACP) → 1-octadecanoyl-sn-glycerol 3-phosphate + acyl carrier protein | cytosol | 2.3.1.15 | plsY or (EFPG_RS00615 and EFPG_RS04280) | -
stearoyl-1-acylglycerol-3-phosphate O-acyltransferase | 1-octadecanoyl-sn-glycerol 3-phosphate + Stearoyl-CoA (n-C18:0CoA) → CoA + 1,2-dioctadecanoyl-sn-glycerol 3-phosphate | cytosol | 2.3.1.51 | E6A31_RS11725 or EFPG_RS11920 | -
CDP-diacylglycerol synthetase (n-C18:0) | CTP + H+ + 1,2-dioctadecanoyl-sn-glycerol 3-phosphate → CDP-1,2-dioctadecanoylglycerol + Diphosphate | cytosol | 2.7.7.41 | EFPG_RS03110 or E6A31_RS07860 | -
Phosphatidylglycerol synthase (n-C18:0) | CDP-1,2-dioctadecanoylglycerol + Glycerol 3-phosphate → CMP + H+ + Phosphatidylglycerophosphate (dioctadecanoyl, n-C18:0) | cytosol | 2.7.8.5 | EFPG_RS05420 or pgsA or EFPG_RS09420 | -
phosphatidylglycerol phosphate phosphatase (n-C18:0) | H2O + Phosphatidylglycerophosphate (dioctadecanoyl, n-C18:0) → Phosphatidylglycerol (dioctadecanoyl, n-C18:0) + phosphate | cytosol | 3.1.3.27 | E6A31_RS10080 | -
Phosphatidylserine syntase (n-C18:0) | CDP-1,2-dioctadecanoylglycerol + L-serine → CMP + H+ + phosphatidylserine (dioctadecanoyl, n-C18:0) | cytosol | 2.7.8.8 | - | -
Phosphatidylserine decarboxylase (n-C18:0) | H+ + phosphatidylserine (dioctadecanoyl, n-C18:0) → CO2 + phosphatidylethanolamine (dioctadecanoyl, n-C18:0) | cytosol | 4.1.1.65 | - | -
1-octadecanoyl-sn-glycerol 3-phosphate O-acyltransferase (n-C18:0) | 1-octadecanoyl-sn-glycerol 3-phosphate + Octadecanoyl-ACP (n-C18:0ACP) → acyl carrier protein + 1,2-dioctadecanoyl-sn-glycerol 3-phosphate | cytosol | 2.3.1.51 | E6A31_RS11725 or EFPG_RS11920 | -
glycerol-3-phosphate acyltransferase (C18:1) | Glycerol 3-phosphate + cis-octadec-11-enoyl-[acyl-carrier protein] (n-C18:1) → 1-octadec-11-enoyl-sn-glycerol 3-phosphate + acyl carrier protein | cytosol | 2.3.1.15 | plsY or (EFPG_RS00615 and EFPG_RS04280) | -
1-octadec-7-enoyl-sn-glycerol 3-phosphate O-acyltransferase (n-C18:1) | 1-octadec-11-enoyl-sn-glycerol 3-phosphate + cis-octadec-11-enoyl-[acyl-carrier protein] (n-C18:1) → acyl carrier protein + 1,2-dioctadec-11-enoyl-sn-glycerol 3-phosphate | cytosol | 2.3.1.51 | E6A31_RS11725 or EFPG_RS11920 | -
CDP-diacylglycerol synthetase (n-C18:1) | CTP + H+ + 1,2-dioctadec-11-enoyl-sn-glycerol 3-phosphate → CDP-1,2-dioctadec-11-enoylglycerol + Diphosphate | cytosol | 2.7.7.41 | EFPG_RS03110 or E6A31_RS07860 | -
Phosphatidylglycerol synthase (n-C18:1) | CDP-1,2-dioctadec-11-enoylglycerol + Glycerol 3-phosphate → CMP + H+ + Phosphatidylglycerophosphate (dioctadec-11-enoyl, n-C18:1) | cytosol | 2.7.8.5 | pgsA or EFPG_RS09420 or EFPG_RS05420 | -
phosphatidylglycerol phosphate phosphatase (n-C18:1) | H2O + Phosphatidylglycerophosphate (dioctadec-11-enoyl, n-C18:1) → Phosphatidylglycerol (dioctadec-11-enoyl, n-C18:1) + phosphate | cytosol | 3.1.3.27 | E6A31_RS10080 | -
anteisopentadecanoyl-glycerol-3-phosphate O-acyltransferase | fa4coa,Anteiso-C15:0 CoA Anteisopentadecanoyl-CoA + Glycerol 3-phosphate + H+ → 1-anteisopentadecanoyl-sn-glycerol 3-phosphate (12-methyl-tetradecanoyl, anteiso-C15) + CoA | cytosol | 2.3.1.15 | plsY or (EFPG_RS00615 and EFPG_RS04280) | -
anteisopentadecanoyl-1-acylglycerol-3-phosphate O-acyltransferase | 1-anteisopentadecanoyl-sn-glycerol 3-phosphate (12-methyl-tetradecanoyl, anteiso-C15) + fa4coa,Anteiso-C15:0 CoA Anteisopentadecanoyl-CoA → CoA + H+ + 1,2-dianteisopentadecanoyl-sn-glycerol 3-phosphate (12-methyl-tetradecanoyl, anteiso-C15) | cytosol | 2.3.1.51 | EFPG_RS11920 or E6A31_RS11725 | -
anteisopentadecanoyl-phosphatidate cytidylyltransferase | CTP + H+ + 1,2-dianteisopentadecanoyl-sn-glycerol 3-phosphate (12-methyl-tetradecanoyl, anteiso-C15) → CDP-1,2-dianteisopentadecanoylglycerol (12-methyl-tetradecanoyl, anteiso-C15) + Diphosphate | cytosol | 2.7.7.41 | EFPG_RS03110 or E6A31_RS07860 | -
anteisopentadecanoyl-CDPdiacylglycerolsn-glycerol-3-phosphate 3-phosphatidyltransferase | CDP-1,2-dianteisopentadecanoylglycerol (12-methyl-tetradecanoyl, anteiso-C15) + Glycerol 3-phosphate → CMP + H+ + Phosphatidylglycerophosphate (12-methyl-tetradecanoyl, anteiso-C15) | cytosol | 2.7.8.5 | pgsA or EFPG_RS09420 or EFPG_RS05420 | -
anteisopentadecanoyl-Phosphatidylglycerophosphate phosphohydrolase | H2O + Phosphatidylglycerophosphate (12-methyl-tetradecanoyl, anteiso-C15) → Phosphatidylglycerol (12-methyl-tetradecanoyl, anteiso-C15) + phosphate | cytosol | 3.1.3.27 | E6A31_RS10080 | -
anteisoheptadecanoyl-glycerol-3-phosphate O-acyltransferase | fa12coa,Anteiso-C17:0 CoA Anteisoheptadecanoyl-CoA + Glycerol 3-phosphate → 1-anteisoheptadecanoyl-sn-glycerol 3-phosphate (14-methyl-hexadecanoyl, anteiso-C17) + CoA | cytosol | 2.3.1.15 | plsY or (EFPG_RS00615 and EFPG_RS04280) | -
anteisoheptadecanoyl-1-acylglycerol-3-phosphate O-acyltransferase | 1-anteisoheptadecanoyl-sn-glycerol 3-phosphate (14-methyl-hexadecanoyl, anteiso-C17) + fa12coa,Anteiso-C17:0 CoA Anteisoheptadecanoyl-CoA → CoA + 1,2-dianteisoheptadecanoyl-sn-glycerol 3-phosphate (14-methyl-hexadecanoyl, anteiso-C17) | cytosol | 2.3.1.51 | EFPG_RS11920 or E6A31_RS11725 | -
anteisoheptadecanoyl-phosphatidate cytidylyltransferase | CTP + H+ + 1,2-dianteisoheptadecanoyl-sn-glycerol 3-phosphate (14-methyl-hexadecanoyl, anteiso-C17) → CDP-1,2-dianteisoheptadecanoylglycerol (14-methyl-hexadecanoyl, anteiso-C17) + Diphosphate | cytosol | 2.7.7.41 | E6A31_RS07860 or EFPG_RS03110 | -
anteisoheptadecanoyl-CDPdiacylglycerolsn-glycerol-3-phosphate 3-phosphatidyltransferase | CDP-1,2-dianteisoheptadecanoylglycerol (14-methyl-hexadecanoyl, anteiso-C17) + Glycerol 3-phosphate → CMP + H+ + Phosphatidylglycerophosphate (14-methyl-hexadecanoyl, anteiso-C17) | cytosol | 2.7.8.5 | EFPG_RS09420 or pgsA or EFPG_RS05420 | -
anteisoheptadecanoyl-Phosphatidylglycerophosphate phosphohydrolase | H2O + Phosphatidylglycerophosphate (14-methyl-hexadecanoyl, anteiso-C17) → Phosphatidylglycerol (14-methyl-hexadecanoyl, anteiso-C17) + phosphate | cytosol | 3.1.3.27 | E6A31_RS10080 | -
anteisoheptadecanoyl-CDPdiacylglycerol-serine O-phosphatidyltransferase | CDP-1,2-dianteisoheptadecanoylglycerol (14-methyl-hexadecanoyl, anteiso-C17) + L-serine → CMP + H+ + Phosphatidylserine (14-methyl-hexadecanoyl, anteiso-C17) | cytosol | 2.7.8.8 | - | -
anteisoheptadecanoyl-phosphatidylserine decarboxylase | H+ + Phosphatidylserine (14-methyl-hexadecanoyl, anteiso-C17) → CO2 + Phosphatidylethanolamine (14-methyl-hexadecanoyl, anteiso-C17) | cytosol | 4.1.1.65 | - | -
anteisoheptadecanoyl-phosphatidic acid phosphatase | H2O + 1,2-dianteisoheptadecanoyl-sn-glycerol 3-phosphate (14-methyl-hexadecanoyl, anteiso-C17) → 1,2-Dianteisoheptadecanoyl-sn-glycerol + phosphate | cytosol | 3.1.3.4 | - | -
anteisoheptadecanoyl-UDP-glucosyltransferase (monoglucosyl) | 1,2-Dianteisoheptadecanoyl-sn-glycerol + UDPglucose ⇌ H+ + Monoglucosyl-1,2 dianteisoheptadecanoylglycerol + UDP | cytosol | - | - | -
anteisoheptadecanoyl-UDP-glucosyltransferase (diglucosyl) | Monoglucosyl-1,2 dianteisoheptadecanoylglycerol + UDPglucose ⇌ Diglucosyl-1,2 dianteisoheptadecanoylglycerol + H+ + UDP | cytosol | - | - | -
anteisoheptadecanoyl-Diacylglycerol kinase | 1,2-Dianteisoheptadecanoyl-sn-glycerol + ATP → ADP + H+ + 1,2-dianteisoheptadecanoyl-sn-glycerol 3-phosphate (14-methyl-hexadecanoyl, anteiso-C17) | cytosol | 2.7.1.107 | E6A31_RS07250 or E6A31_RS02605 or EFPG_RS09995 or E6A31_RS07520 or E6A31_RS04595 or WP_002294549.1 | -
isotetradecanoyl-glycerol-3-phosphate O-acyltransferase | Glycerol 3-phosphate + H+ + fa1coa,Iso-C14:0 CoA Isotetradecanoyl-CoA → 1-isotetradecanoyl-sn-glycerol 3-phosphate (12-methyl-tridecanoyl, iso-C14) + CoA | cytosol | 2.3.1.15 | plsY or (EFPG_RS00615 and EFPG_RS04280) | -
isotetradecanoyl-1-acylglycerol-3-phosphate O-acyltransferase | 1-isotetradecanoyl-sn-glycerol 3-phosphate (12-methyl-tridecanoyl, iso-C14) + fa1coa,Iso-C14:0 CoA Isotetradecanoyl-CoA → CoA + H+ + 1,2-diisotetradecanoyl-sn-glycerol 3-phosphate (12-methyl-tridecanoyl, iso-C14) | cytosol | 2.3.1.51 | E6A31_RS11725 or EFPG_RS11920 | -
isotetradecanoyl-phosphatidate cytidylyltransferase | CTP + H+ + 1,2-diisotetradecanoyl-sn-glycerol 3-phosphate (12-methyl-tridecanoyl, iso-C14) → CDP-1,2-diisotetradecanoylglycerol (12-methyl-tridecanoyl, iso-C14) + Diphosphate | cytosol | 2.7.7.41 | E6A31_RS07860 or EFPG_RS03110 | -
isotetradecanoyl-CDPdiacylglycerolsn-glycerol-3-phosphate 3-phosphatidyltransferase | CDP-1,2-diisotetradecanoylglycerol (12-methyl-tridecanoyl, iso-C14) + Glycerol 3-phosphate → CMP + H+ + Phosphatidylglycerophosphate (12-methyltridecanoyl, iso-C14) | cytosol | 2.7.8.5 | EFPG_RS09420 or pgsA or EFPG_RS05420 | -
isotetradecanoyl-Phosphatidylglycerophosphate phosphohydrolase | H2O + Phosphatidylglycerophosphate (12-methyltridecanoyl, iso-C14) → Phosphatidylglycerol (12-methyltridecanoyl, iso-C14) + phosphate | cytosol | 3.1.3.27 | E6A31_RS10080 | -
isopentadecanoyl-glycerol-3-phosphate O-acyltransferase | Glycerol 3-phosphate + H+ + fa3coa,Iso-C15:0 CoA Isopentadecanoyl-CoA → 1-isopentadecanoyl-sn-glycerol 3-phosphate (13-methyl-tetradecanoyl, iso-C15) + CoA | cytosol | 2.3.1.15 | plsY or (EFPG_RS00615 and EFPG_RS04280) | -
isopentadecanoyl-1-acylglycerol-3-phosphate O-acyltransferase | 1-isopentadecanoyl-sn-glycerol 3-phosphate (13-methyl-tetradecanoyl, iso-C15) + fa3coa,Iso-C15:0 CoA Isopentadecanoyl-CoA → CoA + H+ + 1,2-diisopentadecanoyl-sn-glycerol 3-phosphate (13-methyl-tetradecanoyl, iso-C15) | cytosol | 2.3.1.51 | EFPG_RS11920 or E6A31_RS11725 | -
isopentadecanoyl-phosphatidate cytidylyltransferase | CTP + H+ + 1,2-diisopentadecanoyl-sn-glycerol 3-phosphate (13-methyl-tetradecanoyl, iso-C15) → CDP-1,2-diisopentadecanoylglycerol (13-methyl-tetradecanoyl, iso-C15) + Diphosphate | cytosol | 2.7.7.41 | EFPG_RS03110 or E6A31_RS07860 | -
isopentadecanoyl-CDPdiacylglycerolsn-glycerol-3-phosphate 3-phosphatidyltransferase | CDP-1,2-diisopentadecanoylglycerol (13-methyl-tetradecanoyl, iso-C15) + Glycerol 3-phosphate → CMP + H+ + Phosphatidylglycerophosphate (13-methyltetradecanoyl, iso-C15) | cytosol | 2.7.8.5 | EFPG_RS05420 or pgsA or EFPG_RS09420 | -
isopentadecanoyl-Phosphatidylglycerophosphate phosphohydrolase | H2O + Phosphatidylglycerophosphate (13-methyltetradecanoyl, iso-C15) → Phosphatidylglycerol (13-methyltetradecanoyl, iso-C15) + phosphate | cytosol | 3.1.3.27 | E6A31_RS10080 | -
isohexadecanoyl-glycerol-3-phosphate O-acyltransferase | Glycerol 3-phosphate + H+ + fa6coa,Iso-C16:0 CoA Isohexadecanoyl-CoA → 1-isohexadecanoyl-sn-glycerol 3-phosphate (14-methyl-pentadecanoyl, iso-C16) + CoA | cytosol | 2.3.1.15 | plsY or (EFPG_RS04280 and EFPG_RS00615) | -
isohexadecanoyl-1-acylglycerol-3-phosphate O-acyltransferase | 1-isohexadecanoyl-sn-glycerol 3-phosphate (14-methyl-pentadecanoyl, iso-C16) + fa6coa,Iso-C16:0 CoA Isohexadecanoyl-CoA → CoA + H+ + 1,2-diisohexadecanoyl-sn-glycerol 3-phosphate (14-methyl-pentadecanoyl, iso-C16) | cytosol | 2.3.1.51 | E6A31_RS11725 or EFPG_RS11920 | -
isohexadecanoyl-phosphatidate cytidylyltransferase | CTP + H+ + 1,2-diisohexadecanoyl-sn-glycerol 3-phosphate (14-methyl-pentadecanoyl, iso-C16) → CDP-1,2-diisohexadecanoylglycerol (14-methyl-pentadecanoyl, iso-C16) + Diphosphate | cytosol | 2.7.7.41 | EFPG_RS03110 or E6A31_RS07860 | -
isohexadecanoyl-CDPdiacylglycerolsn-glycerol-3-phosphate 3-phosphatidyltransferase | CDP-1,2-diisohexadecanoylglycerol (14-methyl-pentadecanoyl, iso-C16) + Glycerol 3-phosphate → CMP + H+ + Phosphatidylglycerophosphate (14-methylpentadecanoyl, iso-C16) | cytosol | 2.7.8.5 | EFPG_RS09420 or pgsA or EFPG_RS05420 | -
isohexadecanoyl-Phosphatidylglycerophosphate phosphohydrolase | H2O + Phosphatidylglycerophosphate (14-methylpentadecanoyl, iso-C16) → Phosphatidylglycerol (14-methylpentadecanoyl, iso-C16) + phosphate | cytosol | 3.1.3.27 | E6A31_RS10080 | -
isoheptadecanoyl-glycerol-3-phosphate O-acyltransferase | Glycerol 3-phosphate + fa11coa, Iso-C17:0 CoA Isoheptadecanoyl-CoA → 1-isoheptadecanoyl-sn-glycerol 3-phosphate (15-methyl-hexadecanoyl, iso-C17) + CoA | cytosol | 2.3.1.15 | plsY or (EFPG_RS04280 and EFPG_RS00615) | -
isoheptadecanoyl-1-acylglycerol-3-phosphate O-acyltransferase | 1-isoheptadecanoyl-sn-glycerol 3-phosphate (15-methyl-hexadecanoyl, iso-C17) + fa11coa, Iso-C17:0 CoA Isoheptadecanoyl-CoA → CoA + 1,2-diisoheptadecanoyl-sn-glycerol 3-phosphate (15-methyl-hexadecanoyl, iso-C17) | cytosol | 2.3.1.51 | E6A31_RS11725 or EFPG_RS11920 | -
isoheptadecanoyl-phosphatidate cytidylyltransferase | CTP + H+ + 1,2-diisoheptadecanoyl-sn-glycerol 3-phosphate (15-methyl-hexadecanoyl, iso-C17) → CDP-1,2-diisoheptadecanoylglycerol (15-methyl-hexadecanoyl, iso-C17) + Diphosphate | cytosol | 2.7.7.41 | E6A31_RS07860 or EFPG_RS03110 | -
isoheptadecanoyl-CDPdiacylglycerolsn-glycerol-3-phosphate 3-phosphatidyltransferase | CDP-1,2-diisoheptadecanoylglycerol (15-methyl-hexadecanoyl, iso-C17) + Glycerol 3-phosphate → CMP + H+ + Phosphatidylglycerophosphate (15-methyl-hexadecanoyl, iso-C17) | cytosol | 2.7.8.5 | pgsA or EFPG_RS09420 or EFPG_RS05420 | -
isoheptadecanoyl-Phosphatidylglycerophosphate phosphohydrolase | H2O + Phosphatidylglycerophosphate (15-methyl-hexadecanoyl, iso-C17) → Phosphatidylglycerol (15-methyl-hexadecanoyl, iso-C17) + phosphate | cytosol | 3.1.3.27 | E6A31_RS10080 | -
isoheptadecanoyl-CDPdiacylglycerol-serine O-phosphatidyltransferase | CDP-1,2-diisoheptadecanoylglycerol (15-methyl-hexadecanoyl, iso-C17) + L-serine → CMP + H+ + Phosphatidylserine (15-methyl-hexadecanoyl, iso-C17) | cytosol | 2.7.8.8 | - | -
isoheptadecanoyl-phosphatidylserine decarboxylase | H+ + Phosphatidylserine (15-methyl-hexadecanoyl, iso-C17) → CO2 + Phosphatidylethanolamine (15-methyl-hexadecanoyl, iso-C17) | cytosol | 4.1.1.65 | - | -
isoheptadecanoyl-phosphatidic acid phosphatase | H2O + 1,2-diisoheptadecanoyl-sn-glycerol 3-phosphate (15-methyl-hexadecanoyl, iso-C17) → 1,2-Diisoheptadecanoyl-sn-glycerol + phosphate | cytosol | 3.1.3.4 | - | -
isoheptadecanoyl-Diacylglycerol kinase | 1,2-Diisoheptadecanoyl-sn-glycerol + ATP → ADP + H+ + 1,2-diisoheptadecanoyl-sn-glycerol 3-phosphate (15-methyl-hexadecanoyl, iso-C17) | cytosol | 2.7.1.107 | E6A31_RS04595 or E6A31_RS07520 or WP_002294549.1 or E6A31_RS07250 or E6A31_RS02605 or EFPG_RS09995 | -
glycerol-3-phosphate cytidylyltransferase | CTP + Glycerol 3-phosphate + H+ → CDPglycerol + Diphosphate | cytosol | 2.7.7.39 | - | -
Glycerol-3-Phosphate Dehydrogenase (NAD) | Glycerol 3-phosphate + NAD+ ⇌ Dihydroxyacetone phosphate + H+ + NADH | cytosol | 1.1.1.94 | (EFPG_RS10895 or EFPG_RS09845) or (EFPG_RS10895 or EFPG_RS09845) | -
Alkaline Phosphatase | Dihydroxyacetone phosphate + H2O → glycerone + phosphate | cytosol | 3.1.3.1 | E6A31_RS02715 or WP_002303943.1 | -
glycerol-3-phosphate dehydrogenase (NADP) | Glycerol 3-phosphate + NADP+ → Dihydroxyacetone phosphate + H+ + NADPH | cytosol | 1.1.1.94 | (EFPG_RS09845 or EFPG_RS10895) or (EFPG_RS09845 or EFPG_RS10895) | -
glycerol-3-phosphate dehydrogenase (ubiquinone-8) | Glycerol 3-phosphate + Ubiquinone-8 → Dihydroxyacetone phosphate + Ubiquinol-8 | cytosol | 1.1.99.5 | E6A31_RS10220 or WP_002289572.1 | -
glycerol 3 phosphate dehydrogenase FAD | FAD + Glycerol 3-phosphate → Dihydroxyacetone phosphate + FADH2 | cytosol | 1.1.5.3 | WP_002289572.1 or E6A31_RS10220 | -
glycerol 3 phosphate oxidase | Glycerol 3-phosphate + O2 → Dihydroxyacetone phosphate + Hydrogen peroxide | cytosol | 1.1.3.21 | WP_002294666.1 or EFPG_RS05405 | -
Glycerophosphodiester glycerophosphohydrolase | Glycerophosphodiester + H2O ⇌ Glycerol 3-phosphate + H+ + alcohol | cytosol | - | E6A31_RS09585 | -
N-Acyl-L-amino-acid amidohydrolase | N-Acyl-L-amino acid + H2O ⇌ R total + H+ + L-2-Amino acid | cytosol | - | WP_002295137.1 | -
apolipoprotein N acyl transferase | Acetyl-CoA + H2O + 2,3,4,5-Tetrahydrodipicolinate ⇌ N Acetyl L 2 amino 6 oxopimelate + CoA | cytosol | 2.3.1.- | 565656.3.1338.peg | -
CTP:D-fructose-6-phosphate 1-phosphotransferase | CTP + D-Fructose 6-phosphate ⇌ CDP + D-Fructose 1,6-bisphosphate + H+ | cytosol | - | EFPG_RS05775 or E6A31_RS02690 or EFPG_RS06505 or EFPG_RS04895 | -
diacylglycerol kinase (n-C12:0) | 1,2-Diacyl-sn-glycerol (didodecanoyl, n-C12:0) + ATP → ADP + H+ + 1,2-didodecanoyl-sn-glycerol 3-phosphate | cytosol | 2.7.1.107 | E6A31_RS04595 or E6A31_RS07520 or WP_002294549.1 or E6A31_RS02605 or EFPG_RS09995 or E6A31_RS07250 | -
diacylglycerol kinase (n-C14:0) | 1,2-Diacyl-sn-glycerol (ditetradecanoyl, n-C14:0) + ATP → ADP + H+ + 1,2-ditetradecanoyl-sn-glycerol 3-phosphate | cytosol | 2.7.1.107 | E6A31_RS04595 or E6A31_RS07520 or WP_002294549.1 or E6A31_RS02605 or EFPG_RS09995 or E6A31_RS07250 | -
diacylglycerol kinase (n-C14:1) | 1,2-Diacyl-sn-glycerol (ditetradec-7-enoyl, n-C14:1) + ATP → ADP + H+ + 1,2-ditetradec-7-enoyl-sn-glycerol 3-phosphate | cytosol | 2.7.1.107 | EFPG_RS09995 or E6A31_RS02605 or E6A31_RS07250 or WP_002294549.1 or E6A31_RS07520 or E6A31_RS04595 | -
diacylglycerol kinase (n-C16:0) | 1,2-Diacyl-sn-glycerol (dihexadecanoyl, n-C16:0) + ATP → ADP + H+ + 1,2-dihexadecanoyl-sn-glycerol 3-phosphate | cytosol | 2.7.1.107 | E6A31_RS02605 or EFPG_RS09995 or E6A31_RS07250 or WP_002294549.1 or E6A31_RS07520 or E6A31_RS04595 | -
diacylglycerol kinase (n-C16:1) | 1,2-Diacyl-sn-glycerol (dihexadec-9-enoyl, n-C16:1) + ATP → ADP + H+ + 1,2-dihexadec-9-enoyl-sn-glycerol 3-phosphate | cytosol | 2.7.1.107 | E6A31_RS07250 or EFPG_RS09995 or E6A31_RS02605 or E6A31_RS07520 or E6A31_RS04595 or WP_002294549.1 | -
diacylglycerol kinase (n-C18:0) | 1,2-Diacyl-sn-glycerol (dioctadecanoyl, n-C18:0) + ATP → ADP + H+ + 1,2-dioctadecanoyl-sn-glycerol 3-phosphate | cytosol | 2.7.1.107 | E6A31_RS07520 or E6A31_RS04595 or WP_002294549.1 or E6A31_RS02605 or EFPG_RS09995 or E6A31_RS07250 | -
diacylglycerol kinase (n-C18:1) | 1,2-Diacyl-sn-glycerol (dioctadec-11-enoyl, n-C18:1) + ATP → ADP + H+ + 1,2-dioctadec-11-enoyl-sn-glycerol 3-phosphate | cytosol | 2.7.1.107 | E6A31_RS07250 or EFPG_RS09995 or E6A31_RS02605 or E6A31_RS04595 or E6A31_RS07520 or WP_002294549.1 | -
Ethanolamine-Phosphate Cytidylyltransferase | (2-Aminoethyl)phosphonate + CTP + H+ → CMP-2-aminoethylphosphonate + Diphosphate | cytosol | 2.7.7.14 | EFPG_RS11590 | -
Glycerol 1,2-cyclic phosphate 2-glycerophosphohydrolase | Glycerol 1,2-cyclic phosphate + H2O ⇌ DL-Glyceryl 1-phosphate | cytosol | - | E6A31_RS09585 | -
Glycerophosphodiester Phosphodiesterase (Glycerophosphocholine) | sn-Glycero-3-phosphocholine + H2O → Choline + Glycerol 3-phosphate + H+ | cytosol | 3.1.4.2, 3.1.4.46 | (EFPG_RS03340 or EFPG_RS08335 or WP_002303936.1 or EFPG_RS14785) or E6A31_RS09585 | -
Choline dehydrogenase (NADP) | Choline + NADP+ ⇌ betaine aldehyde + H+ + NADPH | cytosol | - | EFPG_RS10700 or WP_002287572.1 or E6A31_RS13330 or EFPG_RS04785 or E6A31_RS00955 or E6A31_RS07060 or E6A31_RS07065 | -
Choline Kinase | ATP + Choline → ADP + choline phosphate(1-) + H+ | cytosol | 2.7.1.32 | EFPG_RS04890 or mvk | -
Glycerophosphodiester phosphodiesterase (Glycerophosphoethanolamine) | sn-Glycero-3-phosphoethanolamine + H2O → Ethanolamine + Glycerol 3-phosphate + H+ | cytosol | 3.1.4.46 | (EFPG_RS03340 or EFPG_RS08335 or WP_002303936.1 or EFPG_RS14785) or E6A31_RS09585 | -
Glycerophosphodiester phosphodiesterase (Glycerophosphoglycerol) | Glycerophosphoglycerol + H2O → Glycerol 3-phosphate + Glycerol + H+ | cytosol | 3.1.4.46 | EFPG_RS08335 or EFPG_RS03340 or WP_002303936.1 or EFPG_RS14785 | -
anteisopentadecanoyl-Diacylglycerol kinase | 1,2-Dianteisopentadecanoyl-sn-glycerol + ATP → ADP + H+ + 1,2-dianteisopentadecanoyl-sn-glycerol 3-phosphate (12-methyl-tetradecanoyl, anteiso-C15) | cytosol | 2.7.1.107 | E6A31_RS04595 or E6A31_RS07520 or WP_002294549.1 or E6A31_RS07250 or EFPG_RS09995 or E6A31_RS02605 | -
isohexadecanoyl-Diacylglycerol kinase | 1,2-Diisohexadecanoyl-sn-glycerol + ATP → ADP + H+ + 1,2-diisohexadecanoyl-sn-glycerol 3-phosphate (14-methyl-pentadecanoyl, iso-C16) | cytosol | 2.7.1.107 | WP_002294549.1 or E6A31_RS04595 or E6A31_RS07520 or E6A31_RS02605 or EFPG_RS09995 or E6A31_RS07250 | -
isopentadecanoyl-Diacylglycerol kinase | 1,2-Diisopentadecanoyl-sn-glycerol + ATP → ADP + H+ + 1,2-diisopentadecanoyl-sn-glycerol 3-phosphate (13-methyl-tetradecanoyl, iso-C15) | cytosol | 2.7.1.107 | WP_002294549.1 or E6A31_RS07520 or E6A31_RS04595 or E6A31_RS07250 or E6A31_RS02605 or EFPG_RS09995 | -
isotetradecanoyl-Diacylglycerol kinase | 1,2-Diisotetradecanoyl-sn-glycerol + ATP → ADP + H+ + 1,2-diisotetradecanoyl-sn-glycerol 3-phosphate (12-methyl-tridecanoyl, iso-C14) | cytosol | 2.7.1.107 | E6A31_RS02605 or EFPG_RS09995 or E6A31_RS07250 or WP_002294549.1 or E6A31_RS07520 or E6A31_RS04595 | -
Lysolecithin 2,3-acylmutase | 2-Acyl-Sn-Glycero-3-Phosphocholine ⇌ lysophosphatidylcholine | cytosol | - | EFPG_RS02845 or glmM | -
Phosphoethanolamine Cytidyltransferase | CTP + O-phosphonatoethanaminium(1-) + H+ → CDP-ethanolamine(1-) + Diphosphate | cytosol | 2.7.7.14 | EFPG_RS11590 | -
Alkyl Acylglycerol Phosphoethanolamine Transferase | 1-alkyl 2-acylglycerol + CDP-ethanolamine(1-) + H+ → 1-alkyl 2-acylglycerol 3-phosphoethanolamine + CMP + H2O | cytosol | - | mraY or EFPG_RS07285 | -

Genes: EFPG_RS11535, EFPG_RS05245, WP_002287616.1, EFPG_RS11920, E6A31_RS11725, mraY, EFPG_RS07285, WP_002295137.1, E6A31_RS02715, WP_002303943.1, 565656.3.1338.peg, EFPG_RS10700, WP_002287572.1, E6A31_RS13330, EFPG_RS04785, E6A31_RS00955, E6A31_RS07060, E6A31_RS07065, EFPG_RS04890, mvk, EFPG_RS09775, EFPG_RS00265, EFPG_RS05775, E6A31_RS02690, EFPG_RS06505, EFPG_RS04895, E6A31_RS04595, E6A31_RS07520, WP_002294549.1, E6A31_RS02605, EFPG_RS09995, E6A31_RS07250, EFPG_RS03110, E6A31_RS07860, EFPG_RS11590, plsY, EFPG_RS00615, EFPG_RS04280, EFPG_RS10895, EFPG_RS09845, E6A31_RS10220, WP_002289572.1, WP_002294666.1, EFPG_RS05405, E6A31_RS09585, EFPG_RS02330, E6A31_RS10395, EFPG_RS10745, EFPG_RS02325, WP_002294668.1, EFPG_RS05400, EFPG_RS03340, EFPG_RS08335, WP_002303936.1, EFPG_RS14785, EFPG_RS02845, glmM, E6A31_RS10080, pgsA, EFPG_RS09420, EFPG_RS05420

Subsystem: Glycerophospholipid metabolism